# Cardiolipin Biosynthesis CL(18:4(6Z,9Z,12Z,15Z)/22:6(4Z,7Z,10Z,13Z,16Z,19Z)/22:5(4Z,7Z,10Z,13Z,16Z)/18:4(6Z,9Z,12Z,15Z)) (SMP0256012)

Organism: Homo sapiens
Category: Metabolite Pathway / Metabolic

## Description
Cardiolipin (CL) is an important component of the inner mitochondrial membrane where it constitutes about 20% of the total lipid composition. It is essential for the optimal function of numerous enzymes that are involved in mitochondrial energy metabolism (Wikipedia). Cardiolipin biosynthesis occurs mainly in the mitochondria, but there also exists an alternative synthesis route for CDP-diacylglycerol that takes place in the endoplasmic reticulum. This second route may supplement this pathway. All membrane-localized enzymes are coloured dark green in the image. First, dihydroxyacetone phosphate (or glycerone phosphate) from glycolysis is used by the cytosolic enzyme glycerol-3-phosphate dehydrogenase [NAD(+)] to synthesize sn-glycerol 3-phosphate. Second, the mitochondrial outer membrane enzyme glycerol-3-phosphate acyltransferase esterifies an acyl-group to the sn-1 position of sn-glycerol 3-phosphate to form 1-acyl-sn-glycerol 3-phosphate (lysophosphatidic acid or LPA). Third, the enzyme 1-acyl-sn-glycerol-3-phosphate acyltransferase converts LPA into phosphatidic acid (PA or 1,2-diacyl-sn-glycerol 3-phosphate) by esterifying an acyl-group to the sn-2 position of the glycerol backbone. PA is then transferred to the inner mitochondrial membrane to continue cardiolipin synthesis. Fourth, magnesium-dependent phosphatidate cytidylyltransferase catalyzes the conversion of PA into CDP-diacylglycerol. Fifth, CDP-diacylglycerol--glycerol-3-phosphate 3-phosphatidyltransferase synthesizes phosphatidylglycerophosphate (PGP). Sixth, phosphatidylglycerophosphatase and protein-tyrosine phosphatase dephosphorylates PGP to form phosphatidylglycerol (PG). Last, cardiolipin synthase catalyzes the synthesis of cardiolipin by transferring a phosphatidyl group from a second CDP-diacylglycerol to PG. It requires a divalent metal cation cofactor.

## Proteins
Glycerol-3-phosphate dehydrogenase [NAD(+)], cytoplasmic (GPD1, P21695); 1-Acyl-sn-glycerol-3-phosphate acyltransferase epsilon (AGPAT5, Q9NUQ2); Phosphatidate cytidylyltransferase 2 (CDS2, O95674); CDP-diacylglycerol--glycerol-3-phosphate 3-phosphatidyltransferase, mitochondrial (PGS1, Q32NB8); Phosphatidylglycerophosphatase and protein-tyrosine phosphatase 1 (PTPMT1, Q8WUK0); Cardiolipin synthase (CRLS1, Q9UJA2); Glycerol-3-phosphate acyltransferase

## Genes in the diagram
GPAM

## Metabolites
Coenzyme A; Cytidine monophosphate; Cytidine triphosphate; Dihydroxyacetone phosphate; Docosahexaenoyl-CoA; Glycerol 3-phosphate; Hydrogen Ion; LysoPA(18:4(6Z,9Z,12Z,15Z)/0:0); NAD; NADH; PA(18:4(6Z,9Z,12Z,15Z)/22:6(4Z,7Z,10Z,13Z,16Z,19Z)); PG(16:0/16:0); Phosphate; Pyrophosphate; Stearidonoyl-CoA; Water

## Reactions among these elements
1. Dihydroxyacetone phosphate + NADH => Glycerol 3-phosphate + NAD; catalysed by Glycerol-3-phosphate dehydrogenase [NAD(+)], cytoplasmic (GPD1)
2. Stearidonoyl-CoA + Glycerol 3-phosphate => Coenzyme A + LysoPA(18:4(6Z,9Z,12Z,15Z)/0:0); catalysed by Glycerol-3-phosphate acyltransferase (GPAM)
3. LysoPA(18:4(6Z,9Z,12Z,15Z)/0:0) + Docosahexaenoyl-CoA => Coenzyme A + PA(18:4(6Z,9Z,12Z,15Z)/22:6(4Z,7Z,10Z,13Z,16Z,19Z)); catalysed by 1-Acyl-sn-glycerol-3-phosphate acyltransferase epsilon

## References
PMID 16678169, PMID 21173190, PMID 22409430, PMID 18238778, PMID 24549054, PMID 7772607, PMID 14702039, PMID 17974005